ecMouseGEM (ecModels, model): Transport reactions (part 4 of 34)
Organism: an organism that the file does not name
8332 reactions and 580 genes.

- acetylcholine [extracellular] + HCO3- [cytosol] + S-glutathionyl-2-4-dinitrobenzene [cytosol] → acetylcholine [cytosol] + HCO3- [extracellular] + S-glutathionyl-2-4-dinitrobenzene [extracellular]. MA-R01905, encoded by Slc7a9 or Slco1a4 or Slco1b2.
- 3 acetylcholine [cytosol] + 2 ATP [cytosol] + 2 H2O [cytosol] → 3 acetylcholine [extracellular] + 2 ADP [cytosol] + 2 H+ [cytosol] + 2 Pi [cytosol]. MA-R07681, encoded by Slc18a3.
- acetylcholine [extracellular] + HCO3- [cytosol] + S-glutathionyl-ethacrynic acid [cytosol] → acetylcholine [cytosol] + HCO3- [extracellular] + S-glutathionyl-ethacrynic acid [extracellular]. MA-R01906, encoded by Slc7a9 or Slco1a4 or Slco1b2.
- acetylcholine [cytosol] → acetylcholine [nucleus]. MA-R08363, no gene assigned.
- acetylcholine [nucleus] → acetylcholine [cytosol]. (reversible), no gene assigned.
- acetylcholine [cytosol] + ATP [cytosol] + H2O [cytosol] → acetylcholine [extracellular] + ADP [cytosol] + H+ [cytosol] + Pi [cytosol]. Acetylcholine Secretion via Secretory Vesicle (ATP Driven), encoded by Slc18a3.
- acetylcholine [extracellular] + GSH [cytosol] + HCO3- [cytosol] → acetylcholine [cytosol] + GSH [extracellular] + HCO3- [extracellular]. MA-R06216, encoded by Slco1a4 and Slco1b2.
- acetylcholine [cytosol] + glutathionyl-leukotriene C4 [extracellular] + HCO3- [extracellular] → acetylcholine [extracellular] + glutathionyl-leukotriene C4 [cytosol] + HCO3- [cytosol]. (reversible), encoded by Slc7a9 or Slco1a4 or Slco1b2.
- acetylcholine [extracellular] → acetylcholine [cytosol]. (reversible), encoded by Slc22a1 or Slc22a2 or Slc22a3.
- acetylcholine [cytosol] + HCO3- [extracellular] + S-glutathionyl-2-4-dinitrobenzene [extracellular] → acetylcholine [extracellular] + HCO3- [cytosol] + S-glutathionyl-2-4-dinitrobenzene [cytosol]. (reversible), encoded by Slc7a9 or Slco1a4 or Slco1b2.
- HCO3- [cytosol] + taurocholate [extracellular] → HCO3- [extracellular] + taurocholate [cytosol]. MA-R01878, encoded by Slco1a4 or Slco1b2 or Slco4a1.
- HCO3- [extracellular] + PEP [cytosol] → HCO3- [cytosol] + PEP [extracellular]. Transport of Phosphoenolpyruvate (EC 1.5.1.2), no gene assigned.
- HCO3- [cytosol] + noradrenaline [extracellular] + S-glutathionyl-2-4-dinitrobenzene [cytosol] → HCO3- [extracellular] + noradrenaline [cytosol] + S-glutathionyl-2-4-dinitrobenzene [extracellular]. MA-R01899, encoded by Slc7a9 or Slco1a4 or Slco1b2.
- 3alpha,12alpha-dihydroxy-5beta-cholanate [cytosol] + HCO3- [extracellular] → HCO3- [cytosol] + 3alpha,12alpha-dihydroxy-5beta-cholanate [extracellular]. Transport of Deoxycholate, Antiport with Bicarbonate, no gene assigned.
- HCO3- [cytosol] + 3alpha,12alpha-dihydroxy-5beta-cholanate [extracellular] → 3alpha,12alpha-dihydroxy-5beta-cholanate [cytosol] + HCO3- [extracellular]. Transport of Deoxycholate, Antiport with Bicarbonate (reversible), no gene assigned.
- 3alpha,12alpha-dihydroxy-5beta-cholanate + ATP + H2O → pmet_MA-R10014 in the cytosol. Transport of Deoxycholate (arm), encoded by Abcb11 or Abcc3.
- 5.2214e-06 prot_Q9QY30 [cytosol] + pmet_MA-R10014 [cytosol] → ADP [cytosol] + H+ [cytosol] + Pi [cytosol] + 3alpha,12alpha-dihydroxy-5beta-cholanate [extracellular]. Transport of Deoxycholate (No1), encoded by Abcb11.
- 5.2214e-06 prot_B2RX12 [cytosol] + pmet_MA-R10014 [cytosol] → ADP [cytosol] + H+ [cytosol] + Pi [cytosol] + 3alpha,12alpha-dihydroxy-5beta-cholanate [extracellular]. Transport of Deoxycholate (No2), encoded by Abcc3.
- HCO3- [extracellular] + taurodeoxycholate [cytosol] → HCO3- [cytosol] + taurodeoxycholate [extracellular]. Transport of Taurodeoxycholate, Antiport with Bicarbonate, no gene assigned.
- HCO3- [cytosol] + noradrenaline [extracellular] + S-glutathionyl-ethacrynic acid [cytosol] → HCO3- [extracellular] + noradrenaline [cytosol] + S-glutathionyl-ethacrynic acid [extracellular]. MA-R01900, encoded by Slc7a9 or Slco1a4 or Slco1b2.
- HCO3- [extracellular] + 5beta-cholestane-3alpha,7alpha,12alpha,24s,25-pentol [cytosol] → HCO3- [cytosol] + 5beta-cholestane-3alpha,7alpha,12alpha,24s,25-pentol [extracellular]. Transport of 5Beta-Cholestane-3Alpha, 7Alpha, 12Alpha, 24S, 25-Pentol, Atiport with Bicarbonate, no gene assigned.
- HCO3- [cytosol] + 5beta-cholestane-3alpha,7alpha,12alpha,24s,25-pentol [extracellular] → HCO3- [extracellular] + 5beta-cholestane-3alpha,7alpha,12alpha,24s,25-pentol [cytosol]. Transport of 5Beta-Cholestane-3Alpha, 7Alpha, 12Alpha, 24S, 25-Pentol, Atiport with Bicarbonate (reversible), no gene assigned.
- ATP + H2O + 5beta-cholestane-3alpha,7alpha,12alpha,24s,25-pentol → pmet_MA-R10155 in the cytosol. Transport of 5Beta-Cholestane-3Alpha, 7Alpha, 12Alpha, 24S, 25-Pentol, Active Transport (arm), encoded by Abcb11 or Abcc3.
- 5.2214e-06 prot_Q9QY30 [cytosol] + pmet_MA-R10155 [cytosol] → ADP [cytosol] + H+ [cytosol] + Pi [cytosol] + 5beta-cholestane-3alpha,7alpha,12alpha,24s,25-pentol [extracellular]. Transport of 5Beta-Cholestane-3Alpha, 7Alpha, 12Alpha, 24S, 25-Pentol, Active Transport (No1), encoded by Abcb11.
- 5.2214e-06 prot_B2RX12 [cytosol] + pmet_MA-R10155 [cytosol] → ADP [cytosol] + H+ [cytosol] + Pi [cytosol] + 5beta-cholestane-3alpha,7alpha,12alpha,24s,25-pentol [extracellular]. Transport of 5Beta-Cholestane-3Alpha, 7Alpha, 12Alpha, 24S, 25-Pentol, Active Transport (No2), encoded by Abcc3.
- HCO3- [extracellular] + malonate [cytosol] → HCO3- [cytosol] + malonate [extracellular]. Malonate Transport, Antiport with Bicarbonate, no gene assigned.
- HCO3- [cytosol] + serotonin [extracellular] + S-glutathionyl-2-4-dinitrobenzene [cytosol] → HCO3- [extracellular] + serotonin [cytosol] + S-glutathionyl-2-4-dinitrobenzene [extracellular]. MA-R01902, encoded by Slc7a9 or Slco1a4 or Slco1b2.
- HCO3- [extracellular] + noradrenaline [cytosol] + S-glutathionyl-2-4-dinitrobenzene [extracellular] → HCO3- [cytosol] + noradrenaline [extracellular] + S-glutathionyl-2-4-dinitrobenzene [cytosol]. (reversible), encoded by Slc7a9 or Slco1a4 or Slco1b2.
- HCO3- [cytosol] + serotonin [extracellular] + S-glutathionyl-ethacrynic acid [cytosol] → HCO3- [extracellular] + serotonin [cytosol] + S-glutathionyl-ethacrynic acid [extracellular]. MA-R01903, encoded by Slc7a9 or Slco1a4 or Slco1b2.
- HCO3- [extracellular] + noradrenaline [cytosol] + S-glutathionyl-ethacrynic acid [extracellular] → HCO3- [cytosol] + noradrenaline [extracellular] + S-glutathionyl-ethacrynic acid [cytosol]. (reversible), encoded by Slc7a9 or Slco1a4 or Slco1b2.
- dopamine [extracellular] + glutathionyl-leukotriene C4 [cytosol] + HCO3- [cytosol] → dopamine [cytosol] + glutathionyl-leukotriene C4 [extracellular] + HCO3- [extracellular]. MA-R01907, encoded by Slc7a9 or Slco1a4 or Slco1b2.
- dopamine [cytosol] → dopamine [extracellular]. MA-R06732, encoded by Slc22a1 or Slc22a2 or Slc22a3 or Slc29a4.
- dopamine [extracellular] + HCO3- [cytosol] + S-glutathionyl-2-4-dinitrobenzene [cytosol] → dopamine [cytosol] + HCO3- [extracellular] + S-glutathionyl-2-4-dinitrobenzene [extracellular]. MA-R01908, encoded by Slc7a9 or Slco1a4 or Slco1b2.
- 2 ATP [cytosol] + 3 dopamine [cytosol] + 2 H2O [cytosol] → 2 ADP [cytosol] + 3 dopamine [extracellular] + 2 H+ [cytosol] + 2 Pi [cytosol]. MA-R07636, encoded by Slc18a1 or Slc18a2.
- dopamine [extracellular] + HCO3- [cytosol] + S-glutathionyl-ethacrynic acid [cytosol] → dopamine [cytosol] + HCO3- [extracellular] + S-glutathionyl-ethacrynic acid [extracellular]. MA-R01909, encoded by Slc7a9 or Slco1a4 or Slco1b2.
- dopamine [cytosol] + H+ [inner mitochondria] → dopamine [mitochondria] + H+ [mitochondria]. MA-R07760, encoded by Slc29a4.
- dopamine [cytosol] → dopamine [Golgi apparatus]. MA-R07761, encoded by Slc29a4.
- dopamine [Golgi apparatus] → dopamine [cytosol]. (reversible), encoded by Slc29a4.
- ATP [cytosol] + dopamine [cytosol] + H2O [cytosol] → ADP [cytosol] + dopamine [extracellular] + H+ [cytosol] + Pi [cytosol]. Secretion of Dopamine via Secretory Vesicle (ATP Driven) (EC 2.1.1.6), encoded by Slc18a1 or Slc18a2.
- dopamine [extracellular] + GSH [cytosol] + HCO3- [cytosol] → dopamine [cytosol] + GSH [extracellular] + HCO3- [extracellular]. MA-R06217, encoded by Slco1a4 and Slco1b2.
- dopamine [cytosol] + glutathionyl-leukotriene C4 [extracellular] + HCO3- [extracellular] → dopamine [extracellular] + glutathionyl-leukotriene C4 [cytosol] + HCO3- [cytosol]. (reversible), encoded by Slc7a9 or Slco1a4 or Slco1b2.
- dopamine [extracellular] + 2 Na+ [extracellular] → dopamine [cytosol] + 2 Na+ [cytosol]. MA-R06733, encoded by Slc6a2 or Slc6a3.
- dopamine [cytosol] + HCO3- [extracellular] + S-glutathionyl-2-4-dinitrobenzene [extracellular] → dopamine [extracellular] + HCO3- [cytosol] + S-glutathionyl-2-4-dinitrobenzene [cytosol]. (reversible), encoded by Slc7a9 or Slco1a4 or Slco1b2.
- dopamine [extracellular] + Na+ [extracellular] → dopamine [cytosol] + Na+ [cytosol]. MA-R09614, encoded by Slc6a3.
- dopamine [cytosol] + HCO3- [extracellular] + S-glutathionyl-ethacrynic acid [extracellular] → dopamine [extracellular] + HCO3- [cytosol] + S-glutathionyl-ethacrynic acid [cytosol]. (reversible), encoded by Slc7a9 or Slco1a4 or Slco1b2.
- dopamine [extracellular] + H+ [extracellular] → dopamine [cytosol] + H+ [cytosol]. Dopa Transport by Ent4, encoded by Slc29a4.
- dopamine [cytosol] + GSH [extracellular] + HCO3- [extracellular] → dopamine [extracellular] + GSH [cytosol] + HCO3- [cytosol]. (reversible), encoded by Slco1a4 and Slco1b2.
- dopamine [extracellular] → dopamine [cytosol]. (reversible), encoded by Slc22a1 or Slc22a2 or Slc22a3 or Slc29a4.
- dopamine [cytosol] + H+ [cytosol] → dopamine [extracellular] + H+ [extracellular]. Dopa Transport by Ent4 (reversible), encoded by Slc29a4.
- GSH [cytosol] + HCO3- [cytosol] + taurolithocholate [extracellular] → GSH [extracellular] + HCO3- [extracellular] + taurolithocholate [cytosol]. MA-R06061, encoded by Slco1a4 and Slco1b2.
- GSH [extracellular] + HCO3- [extracellular] + ursodeoxycholate [cytosol] → GSH [cytosol] + HCO3- [cytosol] + ursodeoxycholate [extracellular]. (reversible), encoded by Slco1a4 and Slco1b2.
- glycolithocholate [extracellular] + GSH [cytosol] + HCO3- [cytosol] → glycolithocholate [cytosol] + GSH [extracellular] + HCO3- [extracellular]. MA-R06062, encoded by Slco1a4 and Slco1b2.
- glycolithocholate [cytosol] + HCO3- [extracellular] + S-glutathionyl-2-4-dinitrobenzene [extracellular] → glycolithocholate [extracellular] + HCO3- [cytosol] + S-glutathionyl-2-4-dinitrobenzene [cytosol]. (reversible), encoded by Slco1a4 and Slco1b2.
- glutathionyl-leukotriene C4 [cytosol] + glycolithocholate [extracellular] + HCO3- [cytosol] → glutathionyl-leukotriene C4 [extracellular] + glycolithocholate [cytosol] + HCO3- [extracellular]. MA-R06074, encoded by Slco1a4 and Slco1b2.
- glutathionyl-leukotriene C4 [extracellular] + HCO3- [extracellular] + histamine [cytosol] → glutathionyl-leukotriene C4 [cytosol] + HCO3- [cytosol] + histamine [extracellular]. (reversible), encoded by Slco1a4 and Slco1b2.
- glutathionyl-leukotriene C4 [cytosol] + HCO3- [cytosol] + histamine [extracellular] → glutathionyl-leukotriene C4 [extracellular] + HCO3- [extracellular] + histamine [cytosol]. MA-R04433, encoded by Slco1a4 and Slco1b2.
- glutathionyl-leukotriene C4 [extracellular] + HCO3- [extracellular] + lithocholate [cytosol] → glutathionyl-leukotriene C4 [cytosol] + HCO3- [cytosol] + lithocholate [extracellular]. (reversible), encoded by Slco1a4 and Slco1b2.
- ATP [cytosol] + glutathionyl-leukotriene C4 [cytosol] + H2O [cytosol] → ADP [cytosol] + glutathionyl-leukotriene C4 [extracellular] + H+ [cytosol] + Pi [cytosol]. MA-R05443, encoded by Abcc5.
- glutathionyl-leukotriene C4 [extracellular] + HCO3- [extracellular] + taurolithocholate [cytosol] → glutathionyl-leukotriene C4 [cytosol] + HCO3- [cytosol] + taurolithocholate [extracellular]. (reversible), encoded by Slco1a4 and Slco1b2.
- glutathionyl-leukotriene C4 [cytosol] + HCO3- [cytosol] + lithocholate [extracellular] → glutathionyl-leukotriene C4 [extracellular] + HCO3- [extracellular] + lithocholate [cytosol]. MA-R06068, encoded by Slco1a4 and Slco1b2.
- glutathionyl-leukotriene C4 [extracellular] + HCO3- [extracellular] + ursodeoxycholate [cytosol] → glutathionyl-leukotriene C4 [cytosol] + HCO3- [cytosol] + ursodeoxycholate [extracellular]. (reversible), encoded by Slco1a4 and Slco1b2.
- glutathionyl-leukotriene C4 [cytosol] + HCO3- [cytosol] + taurolithocholate [extracellular] → glutathionyl-leukotriene C4 [extracellular] + HCO3- [extracellular] + taurolithocholate [cytosol]. MA-R06071, encoded by Slco1a4 and Slco1b2.
- glutathionyl-leukotriene C4 [extracellular] + HCO3- [extracellular] + tauroursodeoxycholate [cytosol] → glutathionyl-leukotriene C4 [cytosol] + HCO3- [cytosol] + tauroursodeoxycholate [extracellular]. (reversible), encoded by Slco1a4 and Slco1b2.
- glutathionyl-leukotriene C4 [cytosol] + HCO3- [cytosol] + ursodeoxycholate [extracellular] → glutathionyl-leukotriene C4 [extracellular] + HCO3- [extracellular] + ursodeoxycholate [cytosol]. MA-R06077, encoded by Slco1a4 and Slco1b2.
- glutathionyl-leukotriene C4 [extracellular] + glycoursodeoxycholate [cytosol] + HCO3- [extracellular] → glutathionyl-leukotriene C4 [cytosol] + glycoursodeoxycholate [extracellular] + HCO3- [cytosol]. (reversible), encoded by Slco1a4 and Slco1b2.
- glutathionyl-leukotriene C4 [cytosol] + HCO3- [cytosol] + tauroursodeoxycholate [extracellular] → glutathionyl-leukotriene C4 [extracellular] + HCO3- [extracellular] + tauroursodeoxycholate [cytosol]. MA-R06080, encoded by Slco1a4 and Slco1b2.
- glutathionyl-leukotriene C4 [extracellular] + HCO3- [extracellular] + sulfoglycolithocholate [cytosol] → glutathionyl-leukotriene C4 [cytosol] + HCO3- [cytosol] + sulfoglycolithocholate [extracellular]. (reversible), encoded by Slco1a4 and Slco1b2.
- glutathionyl-leukotriene C4 [cytosol] + glycoursodeoxycholate [extracellular] + HCO3- [cytosol] → glutathionyl-leukotriene C4 [extracellular] + glycoursodeoxycholate [cytosol] + HCO3- [extracellular]. MA-R06083, encoded by Slco1a4 and Slco1b2.
- glutathionyl-leukotriene C4 [extracellular] + HCO3- [extracellular] + sulfotaurolithocholate [cytosol] → glutathionyl-leukotriene C4 [cytosol] + HCO3- [cytosol] + sulfotaurolithocholate [extracellular]. (reversible), encoded by Slco1a4 and Slco1b2.
- glutathionyl-leukotriene C4 [cytosol] + HCO3- [cytosol] + sulfoglycolithocholate [extracellular] → glutathionyl-leukotriene C4 [extracellular] + HCO3- [extracellular] + sulfoglycolithocholate [cytosol]. MA-R06086, encoded by Slco1a4 and Slco1b2.
- glutathionyl-leukotriene C4 [extracellular] + HCO3- [extracellular] + sulfochenodeoxycholate [cytosol] → glutathionyl-leukotriene C4 [cytosol] + HCO3- [cytosol] + sulfochenodeoxycholate [extracellular]. (reversible), encoded by Slco1a4 and Slco1b2.
- glutathionyl-leukotriene C4 [cytosol] + HCO3- [cytosol] + sulfotaurolithocholate [extracellular] → glutathionyl-leukotriene C4 [extracellular] + HCO3- [extracellular] + sulfotaurolithocholate [cytosol]. MA-R06089, encoded by Slco1a4 and Slco1b2.
- bilirubin [cytosol] + glutathionyl-leukotriene C4 [extracellular] + HCO3- [extracellular] → bilirubin [extracellular] + glutathionyl-leukotriene C4 [cytosol] + HCO3- [cytosol]. (reversible), encoded by Slco1a4 and Slco1b2.
- bilirubin [extracellular] → bilirubin [cytosol]. MA-R05440, no gene assigned.
- bilirubin [cytosol] → bilirubin [endoplasmic reticulum]. MA-R04765, no gene assigned.
- bilirubin [endoplasmic reticulum] → bilirubin [cytosol]. (reversible), no gene assigned.
- bilirubin [cytosol] + GSH [extracellular] + HCO3- [extracellular] → bilirubin [extracellular] + GSH [cytosol] + HCO3- [cytosol]. (reversible), encoded by Slco1a4 and Slco1b2.
- bilirubin [extracellular] + GSH [cytosol] + HCO3- [cytosol] → bilirubin [cytosol] + GSH [extracellular] + HCO3- [extracellular]. MA-R06095, encoded by Slco1a4 and Slco1b2.
- bilirubin [cytosol] + HCO3- [extracellular] + S-glutathionyl-2-4-dinitrobenzene [extracellular] → bilirubin [extracellular] + HCO3- [cytosol] + S-glutathionyl-2-4-dinitrobenzene [cytosol]. (reversible), encoded by Slco1a4 and Slco1b2.
- bilirubin [extracellular] + glutathionyl-leukotriene C4 [cytosol] + HCO3- [cytosol] → bilirubin [cytosol] + glutathionyl-leukotriene C4 [extracellular] + HCO3- [extracellular]. MA-R06108, encoded by Slco1a4 and Slco1b2.
- bilirubin [cytosol] + HCO3- [extracellular] + S-glutathionyl-ethacrynic acid [extracellular] → bilirubin [extracellular] + HCO3- [cytosol] + S-glutathionyl-ethacrynic acid [cytosol]. (reversible), encoded by Slco1a4 and Slco1b2.
- bilirubin [extracellular] + HCO3- [cytosol] + S-glutathionyl-2-4-dinitrobenzene [cytosol] → bilirubin [cytosol] + HCO3- [extracellular] + S-glutathionyl-2-4-dinitrobenzene [extracellular]. MA-R06109, encoded by Slco1a4 and Slco1b2.
- bilirubin [cytosol] + Na+ [cytosol] + 0.00055006 prot_Q61147 [cytosol] → bilirubin [endoplasmic reticulum] + Na+ [endoplasmic reticulum]. (No1), encoded by Cp.
- bilirubin [endoplasmic reticulum] + Na+ [endoplasmic reticulum] + 0.00055006 prot_Q61147 [cytosol] → bilirubin [cytosol] + Na+ [cytosol]. (reversible) (No1), encoded by Cp.
- HCO3- [extracellular] + serotonin [cytosol] + S-glutathionyl-2-4-dinitrobenzene [extracellular] → HCO3- [cytosol] + serotonin [extracellular] + S-glutathionyl-2-4-dinitrobenzene [cytosol]. (reversible), encoded by Slc7a9 or Slco1a4 or Slco1b2.
- HCO3- [cytosol] + sulfate [extracellular] → HCO3- [extracellular] + sulfate [cytosol]. MA-R01914, encoded by Slc26a1 or Slc26a11 or Slc26a2 or Slc26a3 or Slc26a7 or Slc26a8 or Slc26a9.
- HCO3- [extracellular] + serotonin [cytosol] + S-glutathionyl-ethacrynic acid [extracellular] → HCO3- [cytosol] + serotonin [extracellular] + S-glutathionyl-ethacrynic acid [cytosol]. (reversible), encoded by Slc7a9 or Slco1a4 or Slco1b2.
- HCO3- [cytosol] + histamine [extracellular] + S-glutathionyl-2-4-dinitrobenzene [cytosol] → HCO3- [extracellular] + histamine [cytosol] + S-glutathionyl-2-4-dinitrobenzene [extracellular]. MA-R04434, encoded by Slco1a4 and Slco1b2.
- acetylcholine [cytosol] + HCO3- [extracellular] + S-glutathionyl-ethacrynic acid [extracellular] → acetylcholine [extracellular] + HCO3- [cytosol] + S-glutathionyl-ethacrynic acid [cytosol]. (reversible), encoded by Slc7a9 or Slco1a4 or Slco1b2.
- HCO3- [cytosol] + histamine [extracellular] + S-glutathionyl-ethacrynic acid [cytosol] → HCO3- [extracellular] + histamine [cytosol] + S-glutathionyl-ethacrynic acid [extracellular]. MA-R04435, encoded by Slco1a4 and Slco1b2.
- HCO3- [extracellular] + histamine [cytosol] + S-glutathionyl-2-4-dinitrobenzene [extracellular] → HCO3- [cytosol] + histamine [extracellular] + S-glutathionyl-2-4-dinitrobenzene [cytosol]. (reversible), encoded by Slco1a4 and Slco1b2.
- 2 HCO3- [cytosol] + sulfate [extracellular] → 2 HCO3- [extracellular] + sulfate [cytosol]. MA-R04946, encoded by Slc26a1 or Slc26a11 or Slc26a2 or Slc26a3 or Slc26a7 or Slc26a8 or Slc26a9.
- HCO3- [extracellular] + histamine [cytosol] + S-glutathionyl-ethacrynic acid [extracellular] → HCO3- [cytosol] + histamine [extracellular] + S-glutathionyl-ethacrynic acid [cytosol]. (reversible), encoded by Slco1a4 and Slco1b2.
- HCO3- [cytosol] + Na+ [cytosol] → HCO3- [extracellular] + Na+ [extracellular]. MA-R05432, encoded by Slc4a7.
- GSH [extracellular] + HCO3- [extracellular] + tauroursodeoxycholate [cytosol] → GSH [cytosol] + HCO3- [cytosol] + tauroursodeoxycholate [extracellular]. (reversible), encoded by Slco1a4 and Slco1b2.
- GSH [cytosol] + HCO3- [cytosol] + ursodeoxycholate [extracellular] → GSH [extracellular] + HCO3- [extracellular] + ursodeoxycholate [cytosol]. MA-R06063, encoded by Slco1a4 and Slco1b2.
- glycoursodeoxycholate [cytosol] + GSH [extracellular] + HCO3- [extracellular] → glycoursodeoxycholate [extracellular] + GSH [cytosol] + HCO3- [cytosol]. (reversible), encoded by Slco1a4 and Slco1b2.
- glycoursodeoxycholate [extracellular] + 2 Na+ [extracellular] → glycoursodeoxycholate [cytosol] + 2 Na+ [cytosol]. MA-R05438, encoded by Slc10a1 or Slc10a2.
- glycoursodeoxycholate [cytosol] + HCO3- [extracellular] + S-glutathionyl-2-4-dinitrobenzene [extracellular] → glycoursodeoxycholate [extracellular] + HCO3- [cytosol] + S-glutathionyl-2-4-dinitrobenzene [cytosol]. (reversible), encoded by Slco1a4 and Slco1b2.
- glycoursodeoxycholate [extracellular] + GSH [cytosol] + HCO3- [cytosol] → glycoursodeoxycholate [cytosol] + GSH [extracellular] + HCO3- [extracellular]. MA-R06065, encoded by Slco1a4 and Slco1b2.
- glycoursodeoxycholate [cytosol] + HCO3- [extracellular] + S-glutathionyl-ethacrynic acid [extracellular] → glycoursodeoxycholate [extracellular] + HCO3- [cytosol] + S-glutathionyl-ethacrynic acid [cytosol]. (reversible), encoded by Slco1a4 and Slco1b2.
- glycoursodeoxycholate [extracellular] + HCO3- [cytosol] + S-glutathionyl-2-4-dinitrobenzene [cytosol] → glycoursodeoxycholate [cytosol] + HCO3- [extracellular] + S-glutathionyl-2-4-dinitrobenzene [extracellular]. MA-R06084, encoded by Slco1a4 and Slco1b2.
- GSH [extracellular] + HCO3- [extracellular] + sulfoglycolithocholate [cytosol] → GSH [cytosol] + HCO3- [cytosol] + sulfoglycolithocholate [extracellular]. (reversible), encoded by Slco1a4 and Slco1b2.
- GSH [cytosol] + HCO3- [cytosol] + tauroursodeoxycholate [extracellular] → GSH [extracellular] + HCO3- [extracellular] + tauroursodeoxycholate [cytosol]. MA-R06064, encoded by Slco1a4 and Slco1b2.
- GSH [extracellular] + HCO3- [extracellular] + sulfotaurolithocholate [cytosol] → GSH [cytosol] + HCO3- [cytosol] + sulfotaurolithocholate [extracellular]. (reversible), encoded by Slco1a4 and Slco1b2.
- GSH [cytosol] + HCO3- [cytosol] + sulfoglycolithocholate [extracellular] → GSH [extracellular] + HCO3- [extracellular] + sulfoglycolithocholate [cytosol]. MA-R06066, encoded by Slco1a4 and Slco1b2.
- GSH [extracellular] + HCO3- [extracellular] + thyroxine [cytosol] → GSH [cytosol] + HCO3- [cytosol] + thyroxine [extracellular]. (reversible), encoded by Slco1a4 and Slco1b2.
- GSH [cytosol] + HCO3- [cytosol] + sulfotaurolithocholate [extracellular] → GSH [extracellular] + HCO3- [extracellular] + sulfotaurolithocholate [cytosol]. MA-R06067, encoded by Slco1a4 and Slco1b2.
- GSH [extracellular] + HCO3- [extracellular] + triiodothyronine [cytosol] → GSH [cytosol] + HCO3- [cytosol] + triiodothyronine [extracellular]. (reversible), encoded by Slco1a4 and Slco1b2.
- GSH [cytosol] + HCO3- [cytosol] + thyroxine [extracellular] → GSH [extracellular] + HCO3- [extracellular] + thyroxine [cytosol]. MA-R06097, encoded by Slco1a4 and Slco1b2.
- GSH [extracellular] + HCO3- [extracellular] + reverse triiodthyronine [cytosol] → GSH [cytosol] + HCO3- [cytosol] + reverse triiodthyronine [extracellular]. (reversible), encoded by Slco1a4 and Slco1b2.
- GSH [cytosol] + HCO3- [cytosol] + triiodothyronine [extracellular] → GSH [extracellular] + HCO3- [extracellular] + triiodothyronine [cytosol]. MA-R06099, encoded by Slco1a4 and Slco1b2.
- GSH [extracellular] + HCO3- [extracellular] + prostaglandin E2 [cytosol] → GSH [cytosol] + HCO3- [cytosol] + prostaglandin E2 [extracellular]. (reversible), encoded by Slco1a4 and Slco1b2.
- GSH [cytosol] + HCO3- [cytosol] + reverse triiodthyronine [extracellular] → GSH [extracellular] + HCO3- [extracellular] + reverse triiodthyronine [cytosol]. MA-R06100, encoded by Slco1a4 and Slco1b2.
- GSH [extracellular] + HCO3- [extracellular] + leukotriene C4 [cytosol] → GSH [cytosol] + HCO3- [cytosol] + leukotriene C4 [extracellular]. (reversible), encoded by Slco1b2.
- GSH [cytosol] + HCO3- [cytosol] + prostaglandin E2 [extracellular] → GSH [extracellular] + HCO3- [extracellular] + prostaglandin E2 [cytosol]. MA-R06102, encoded by Slco1a4 and Slco1b2.
- bilirubin-bisglucuronoside [cytosol] + GSH [extracellular] + HCO3- [extracellular] → bilirubin-bisglucuronoside [extracellular] + GSH [cytosol] + HCO3- [cytosol]. (reversible), encoded by Slco1b2.
- bilirubin-bisglucuronoside [extracellular] + GSH [cytosol] + HCO3- [cytosol] → bilirubin-bisglucuronoside [cytosol] + GSH [extracellular] + HCO3- [extracellular]. MA-R06104, encoded by Slco1b2.
- bilirubin-bisglucuronoside [cytosol] → bilirubin-bisglucuronoside [extracellular]. MA-R06250, encoded by Slc22a19.
- bilirubin-bisglucuronoside [extracellular] + glutathionyl-leukotriene C4 [cytosol] + HCO3- [cytosol] → bilirubin-bisglucuronoside [cytosol] + glutathionyl-leukotriene C4 [extracellular] + HCO3- [extracellular]. MA-R06136, encoded by Slco1b2.
- bilirubin-bisglucuronoside [cytosol] → bilirubin-bisglucuronoside [endoplasmic reticulum]. Glucuronidated Compound Transport, no gene assigned.
- bilirubin-bisglucuronoside [endoplasmic reticulum] → bilirubin-bisglucuronoside [cytosol]. Glucuronidated Compound Transport (reversible), no gene assigned.
- bilirubin-bisglucuronoside [cytosol] + glutathionyl-leukotriene C4 [extracellular] + HCO3- [extracellular] → bilirubin-bisglucuronoside [extracellular] + glutathionyl-leukotriene C4 [cytosol] + HCO3- [cytosol]. (reversible), encoded by Slco1b2.
- bilirubin-bisglucuronoside [extracellular] + HCO3- [cytosol] + S-glutathionyl-2-4-dinitrobenzene [cytosol] → bilirubin-bisglucuronoside [cytosol] + HCO3- [extracellular] + S-glutathionyl-2-4-dinitrobenzene [extracellular]. MA-R06137, encoded by Slco1b2.
- bilirubin-bisglucuronoside [cytosol] + HCO3- [extracellular] + S-glutathionyl-2-4-dinitrobenzene [extracellular] → bilirubin-bisglucuronoside [extracellular] + HCO3- [cytosol] + S-glutathionyl-2-4-dinitrobenzene [cytosol]. (reversible), encoded by Slco1b2.
- bilirubin-bisglucuronoside [extracellular] + HCO3- [cytosol] + S-glutathionyl-ethacrynic acid [cytosol] → bilirubin-bisglucuronoside [cytosol] + HCO3- [extracellular] + S-glutathionyl-ethacrynic acid [extracellular]. MA-R06138, encoded by Slco1b2.
- bilirubin-bisglucuronoside [cytosol] + HCO3- [extracellular] + S-glutathionyl-ethacrynic acid [extracellular] → bilirubin-bisglucuronoside [extracellular] + HCO3- [cytosol] + S-glutathionyl-ethacrynic acid [cytosol]. (reversible), encoded by Slco1b2.
- bilirubin-bisglucuronoside [extracellular] + HCO3- [cytosol] → bilirubin-bisglucuronoside [cytosol] + HCO3- [extracellular]. MA-R08631, encoded by Slco1b2.
- HCO3- [extracellular] + lithocholate [cytosol] + S-glutathionyl-2-4-dinitrobenzene [extracellular] → HCO3- [cytosol] + lithocholate [extracellular] + S-glutathionyl-2-4-dinitrobenzene [cytosol]. (reversible), encoded by Slco1a4 and Slco1b2.
- HCO3- [cytosol] + 2 Na+ [cytosol] → HCO3- [extracellular] + 2 Na+ [extracellular]. MA-R05448, encoded by Slc4a4 or Slc4a5.
- HCO3- [extracellular] + lithocholate [cytosol] + S-glutathionyl-ethacrynic acid [extracellular] → HCO3- [cytosol] + lithocholate [extracellular] + S-glutathionyl-ethacrynic acid [cytosol]. (reversible), encoded by Slco1a4 and Slco1b2.
- HCO3- [cytosol] + lithocholate [extracellular] + S-glutathionyl-2-4-dinitrobenzene [cytosol] → HCO3- [extracellular] + lithocholate [cytosol] + S-glutathionyl-2-4-dinitrobenzene [extracellular]. MA-R06069, encoded by Slco1a4 and Slco1b2.
- HCO3- [extracellular] + S-glutathionyl-2-4-dinitrobenzene [extracellular] + taurolithocholate [cytosol] → HCO3- [cytosol] + S-glutathionyl-2-4-dinitrobenzene [cytosol] + taurolithocholate [extracellular]. (reversible), encoded by Slco1a4 and Slco1b2.
- HCO3- [cytosol] + lithocholate [extracellular] + S-glutathionyl-ethacrynic acid [cytosol] → HCO3- [extracellular] + lithocholate [cytosol] + S-glutathionyl-ethacrynic acid [extracellular]. MA-R06070, encoded by Slco1a4 and Slco1b2.
- HCO3- [extracellular] + S-glutathionyl-ethacrynic acid [extracellular] + taurolithocholate [cytosol] → HCO3- [cytosol] + S-glutathionyl-ethacrynic acid [cytosol] + taurolithocholate [extracellular]. (reversible), encoded by Slco1a4 and Slco1b2.
- HCO3- [cytosol] + S-glutathionyl-2-4-dinitrobenzene [cytosol] + taurolithocholate [extracellular] → HCO3- [extracellular] + S-glutathionyl-2-4-dinitrobenzene [extracellular] + taurolithocholate [cytosol]. MA-R06072, encoded by Slco1a4 and Slco1b2.
- glycolithocholate [cytosol] + HCO3- [extracellular] + S-glutathionyl-ethacrynic acid [extracellular] → glycolithocholate [extracellular] + HCO3- [cytosol] + S-glutathionyl-ethacrynic acid [cytosol]. (reversible), encoded by Slco1a4 and Slco1b2.
- glycolithocholate [extracellular] + HCO3- [cytosol] + S-glutathionyl-2-4-dinitrobenzene [cytosol] → glycolithocholate [cytosol] + HCO3- [extracellular] + S-glutathionyl-2-4-dinitrobenzene [extracellular]. MA-R06075, encoded by Slco1a4 and Slco1b2.
- HCO3- [extracellular] + S-glutathionyl-2-4-dinitrobenzene [extracellular] + ursodeoxycholate [cytosol] → HCO3- [cytosol] + S-glutathionyl-2-4-dinitrobenzene [cytosol] + ursodeoxycholate [extracellular]. (reversible), encoded by Slco1a4 and Slco1b2.
- HCO3- [cytosol] + S-glutathionyl-ethacrynic acid [cytosol] + taurolithocholate [extracellular] → HCO3- [extracellular] + S-glutathionyl-ethacrynic acid [extracellular] + taurolithocholate [cytosol]. MA-R06073, encoded by Slco1a4 and Slco1b2.
- HCO3- [extracellular] + S-glutathionyl-ethacrynic acid [extracellular] + ursodeoxycholate [cytosol] → HCO3- [cytosol] + S-glutathionyl-ethacrynic acid [cytosol] + ursodeoxycholate [extracellular]. (reversible), encoded by Slco1a4 and Slco1b2.
- glycolithocholate [extracellular] + HCO3- [cytosol] + S-glutathionyl-ethacrynic acid [cytosol] → glycolithocholate [cytosol] + HCO3- [extracellular] + S-glutathionyl-ethacrynic acid [extracellular]. MA-R06076, encoded by Slco1a4 and Slco1b2.
- HCO3- [extracellular] + S-glutathionyl-2-4-dinitrobenzene [extracellular] + tauroursodeoxycholate [cytosol] → HCO3- [cytosol] + S-glutathionyl-2-4-dinitrobenzene [cytosol] + tauroursodeoxycholate [extracellular]. (reversible), encoded by Slco1a4 and Slco1b2.
- HCO3- [cytosol] + S-glutathionyl-2-4-dinitrobenzene [cytosol] + ursodeoxycholate [extracellular] → HCO3- [extracellular] + S-glutathionyl-2-4-dinitrobenzene [extracellular] + ursodeoxycholate [cytosol]. MA-R06078, encoded by Slco1a4 and Slco1b2.
- HCO3- [extracellular] + S-glutathionyl-ethacrynic acid [extracellular] + tauroursodeoxycholate [cytosol] → HCO3- [cytosol] + S-glutathionyl-ethacrynic acid [cytosol] + tauroursodeoxycholate [extracellular]. (reversible), encoded by Slco1a4 and Slco1b2.
- HCO3- [cytosol] + S-glutathionyl-ethacrynic acid [cytosol] + ursodeoxycholate [extracellular] → HCO3- [extracellular] + S-glutathionyl-ethacrynic acid [extracellular] + ursodeoxycholate [cytosol]. MA-R06079, encoded by Slco1a4 and Slco1b2.
- HCO3- [extracellular] + S-glutathionyl-2-4-dinitrobenzene [extracellular] + sulfoglycolithocholate [cytosol] → HCO3- [cytosol] + S-glutathionyl-2-4-dinitrobenzene [cytosol] + sulfoglycolithocholate [extracellular]. (reversible), encoded by Slco1a4 and Slco1b2.
- HCO3- [cytosol] + S-glutathionyl-2-4-dinitrobenzene [cytosol] + tauroursodeoxycholate [extracellular] → HCO3- [extracellular] + S-glutathionyl-2-4-dinitrobenzene [extracellular] + tauroursodeoxycholate [cytosol]. MA-R06081, encoded by Slco1a4 and Slco1b2.
- HCO3- [extracellular] + S-glutathionyl-ethacrynic acid [extracellular] + sulfoglycolithocholate [cytosol] → HCO3- [cytosol] + S-glutathionyl-ethacrynic acid [cytosol] + sulfoglycolithocholate [extracellular]. (reversible), encoded by Slco1a4 and Slco1b2.
- HCO3- [cytosol] + S-glutathionyl-ethacrynic acid [cytosol] + tauroursodeoxycholate [extracellular] → HCO3- [extracellular] + S-glutathionyl-ethacrynic acid [extracellular] + tauroursodeoxycholate [cytosol]. MA-R06082, encoded by Slco1a4 and Slco1b2.
- HCO3- [extracellular] + S-glutathionyl-2-4-dinitrobenzene [extracellular] + sulfotaurolithocholate [cytosol] → HCO3- [cytosol] + S-glutathionyl-2-4-dinitrobenzene [cytosol] + sulfotaurolithocholate [extracellular]. (reversible), encoded by Slco1a4 and Slco1b2.
- glycoursodeoxycholate [extracellular] + HCO3- [cytosol] + S-glutathionyl-ethacrynic acid [cytosol] → glycoursodeoxycholate [cytosol] + HCO3- [extracellular] + S-glutathionyl-ethacrynic acid [extracellular]. MA-R06085, encoded by Slco1a4 and Slco1b2.
- HCO3- [extracellular] + S-glutathionyl-ethacrynic acid [extracellular] + sulfotaurolithocholate [cytosol] → HCO3- [cytosol] + S-glutathionyl-ethacrynic acid [cytosol] + sulfotaurolithocholate [extracellular]. (reversible), encoded by Slco1a4 and Slco1b2.
- HCO3- [cytosol] + S-glutathionyl-2-4-dinitrobenzene [cytosol] + sulfoglycolithocholate [extracellular] → HCO3- [extracellular] + S-glutathionyl-2-4-dinitrobenzene [extracellular] + sulfoglycolithocholate [cytosol]. MA-R06087, encoded by Slco1a4 and Slco1b2.
- HCO3- [extracellular] + S-glutathionyl-2-4-dinitrobenzene [extracellular] + sulfochenodeoxycholate [cytosol] → HCO3- [cytosol] + S-glutathionyl-2-4-dinitrobenzene [cytosol] + sulfochenodeoxycholate [extracellular]. (reversible), encoded by Slco1a4 and Slco1b2.
- HCO3- [cytosol] + S-glutathionyl-ethacrynic acid [cytosol] + sulfoglycolithocholate [extracellular] → HCO3- [extracellular] + S-glutathionyl-ethacrynic acid [extracellular] + sulfoglycolithocholate [cytosol]. MA-R06088, encoded by Slco1a4 and Slco1b2.
- HCO3- [extracellular] + S-glutathionyl-ethacrynic acid [extracellular] + sulfochenodeoxycholate [cytosol] → HCO3- [cytosol] + S-glutathionyl-ethacrynic acid [cytosol] + sulfochenodeoxycholate [extracellular]. (reversible), encoded by Slco1a4 and Slco1b2.
- HCO3- [cytosol] + S-glutathionyl-2-4-dinitrobenzene [cytosol] + sulfotaurolithocholate [extracellular] → HCO3- [extracellular] + S-glutathionyl-2-4-dinitrobenzene [extracellular] + sulfotaurolithocholate [cytosol]. MA-R06090, encoded by Slco1a4 and Slco1b2.
- GSH [extracellular] + HCO3- [extracellular] + thromboxane B2 [cytosol] → GSH [cytosol] + HCO3- [cytosol] + thromboxane B2 [extracellular]. (reversible), encoded by Slco1b2.
- GSH [cytosol] + HCO3- [cytosol] + leukotriene C4 [extracellular] → GSH [extracellular] + HCO3- [extracellular] + leukotriene C4 [cytosol]. MA-R06103, encoded by Slco1b2.
- GSH [extracellular] + HCO3- [extracellular] + leukotriene E4 [cytosol] → GSH [cytosol] + HCO3- [cytosol] + leukotriene E4 [extracellular]. (reversible), encoded by Slco1b2.
- GSH [cytosol] + HCO3- [cytosol] + thromboxane B2 [extracellular] → GSH [extracellular] + HCO3- [extracellular] + thromboxane B2 [cytosol]. MA-R06105, encoded by Slco1b2.
- bilirubin-monoglucuronoside [cytosol] + GSH [extracellular] + HCO3- [extracellular] → bilirubin-monoglucuronoside [extracellular] + GSH [cytosol] + HCO3- [cytosol]. (reversible), encoded by Slco1b2.
- bilirubin-monoglucuronoside [extracellular] + GSH [cytosol] + HCO3- [cytosol] → bilirubin-monoglucuronoside [cytosol] + GSH [extracellular] + HCO3- [extracellular]. MA-R06107, encoded by Slco1b2.
- bilirubin-monoglucuronoside [cytosol] → bilirubin-monoglucuronoside [extracellular]. MA-R06258, encoded by Slc22a19.
- bilirubin-monoglucuronoside [extracellular] + glutathionyl-leukotriene C4 [cytosol] + HCO3- [cytosol] → bilirubin-monoglucuronoside [cytosol] + glutathionyl-leukotriene C4 [extracellular] + HCO3- [extracellular]. MA-R06160, encoded by Slco1b2.
- bilirubin-monoglucuronoside [cytosol] → bilirubin-monoglucuronoside [endoplasmic reticulum]. Glucuronidated Compound Transport, no gene assigned.
- bilirubin-monoglucuronoside [endoplasmic reticulum] → bilirubin-monoglucuronoside [cytosol]. Glucuronidated Compound Transport (reversible), no gene assigned.
- bilirubin-monoglucuronoside [cytosol] + glutathionyl-leukotriene C4 [extracellular] + HCO3- [extracellular] → bilirubin-monoglucuronoside [extracellular] + glutathionyl-leukotriene C4 [cytosol] + HCO3- [cytosol]. (reversible), encoded by Slco1b2.
- bilirubin-monoglucuronoside [extracellular] + HCO3- [cytosol] + S-glutathionyl-2-4-dinitrobenzene [cytosol] → bilirubin-monoglucuronoside [cytosol] + HCO3- [extracellular] + S-glutathionyl-2-4-dinitrobenzene [extracellular]. MA-R06161, encoded by Slco1b2.
- bilirubin-monoglucuronoside [cytosol] + HCO3- [extracellular] + S-glutathionyl-2-4-dinitrobenzene [extracellular] → bilirubin-monoglucuronoside [extracellular] + HCO3- [cytosol] + S-glutathionyl-2-4-dinitrobenzene [cytosol]. (reversible), encoded by Slco1b2.
- bilirubin-monoglucuronoside [extracellular] + HCO3- [cytosol] + S-glutathionyl-ethacrynic acid [cytosol] → bilirubin-monoglucuronoside [cytosol] + HCO3- [extracellular] + S-glutathionyl-ethacrynic acid [extracellular]. MA-R06162, encoded by Slco1b2.
- bilirubin-monoglucuronoside [cytosol] + HCO3- [extracellular] + S-glutathionyl-ethacrynic acid [extracellular] → bilirubin-monoglucuronoside [extracellular] + HCO3- [cytosol] + S-glutathionyl-ethacrynic acid [cytosol]. (reversible), encoded by Slco1b2.
- bilirubin-monoglucuronoside [extracellular] + HCO3- [cytosol] → bilirubin-monoglucuronoside [cytosol] + HCO3- [extracellular]. MA-R08632, encoded by Slco1b2.
- ATP [cytosol] + bilirubin-monoglucuronoside [cytosol] + H2O [cytosol] + 5.2214e-06 prot_O35379 [cytosol] → ADP [cytosol] + bilirubin-monoglucuronoside [extracellular] + H+ [cytosol] + Pi [cytosol]. (No1), encoded by Abcc1.
- bilirubin-monoglucuronoside [extracellular] → bilirubin-monoglucuronoside [cytosol]. (reversible), encoded by Slc22a19.
- glutathionyl-leukotriene C4 [extracellular] + HCO3- [extracellular] + thyroxine [cytosol] → glutathionyl-leukotriene C4 [cytosol] + HCO3- [cytosol] + thyroxine [extracellular]. (reversible), encoded by Slco1a4 and Slco1b2.
- glutathionyl-leukotriene C4 [cytosol] + HCO3- [cytosol] + sulfochenodeoxycholate [extracellular] → glutathionyl-leukotriene C4 [extracellular] + HCO3- [extracellular] + sulfochenodeoxycholate [cytosol]. MA-R06092, encoded by Slco1a4 and Slco1b2.